Gut microbiome atlas model msp_1264c: alpha-Linolenic acid metabolism
Organism: Dielma fastidiosa (metagenomic species pangenome msp_1264c)
3 reactions.
The model file names no subsystems; reactions are grouped by the subsystem or pathway that their identifiers have in BiGG, VMH, KEGG or MetaCyc, so a group may be only a fragment of its pathway.

- CoA + 3-Oxo-OPC8-CoA -> Acetyl-CoA + OPC6-CoA in the cytosol. rxn07681 (EC 2.3.1.16), no gene assigned.
- CoA + 3-Oxo-OPC6-CoA -> Acetyl-CoA + OPC4-CoA in the cytosol. rxn07685 (EC 2.3.1.16), no gene assigned.
- CoA + 3-Oxo-OPC4-CoA -> Acetyl-CoA + (+)-7-Isojasmonic acid CoA in the cytosol. rxn07689 (EC 2.3.1.16), no gene assigned.